AGORA2 Escherichia coli FDA504: Lysine metabolism
Organism: Escherichia coli FDA504
21 reactions and 23 genes.

- N2-Acetyl-L-aminoadipyl-delta-phosphate + NADPH -> N2-Acetyl-L-aminoadipate semialdehyde + NADP+ + phosphate in the cytosol. Lysine biosynthesis AAA pathway 2/AcetylCoA to Lysine, encoded by WP_000799956.1 or BC21_RS04365. MetaNetX MNXR22677.
- H2O + Lysopine + NADP+ <-> H+ + L-lysine + NADPH + Pyruvate in the cytosol. N2-(D-1-carboxylethyl)-L-lysine:NADP+ oxidoreductase (L-lysine-forming), encoded by BC21_RS21300 or WP_001301911.1.
- L-lysine <-> (3S)-3,6-Diaminohexanoate in the cytosol. Lysine 2,3-aminomutase (EC 5.4.3.2), encoded by BC21_RS00560. MetaNetX MNXR3345.
- H+ + L-lysine -> 1,5-Diaminopentane + CO2 in the cytosol. lysine decarboxylase (EC 4.1.1.18), encoded by (WP_001295380.1 or WP_000978640.1) or BC21_RS00635 or BC21_RS22420. MetaNetX MNXR3346.
- 1,5-Diaminopentane + 2-Oxoglutarate -> L-glutamate + H2O + H+ + Piperideine in the cytosol. Cadaverine aminotranferase, no gene assigned.
- 5-Aminopentanoate + 2-Oxoglutarate <-> L-glutamate + 5-Oxopentanoate in the cytosol. 5-aminopentanoate:2-oxoglutarate aminotransferase (EC 2.6.1.48), no gene assigned. MetaNetX MNXR30727.
- 2-Oxoglutarate + N-Succinyl-LL-2,6-diaminoheptanedioate <-> L-glutamate + N-Succinyl-2-L-amino-6-oxoheptanedioate in the cytosol. succinyldiaminopimelate transaminase (EC 2.6.1.17), encoded by 1005470.3.4304_8.peg. MetaNetX MNXR32377.
- H2O + NAD+ + 5-Oxopentanoate <-> Glutarate + 2 H+ + NADH in the cytosol. glutarate-semialdehyde:NAD+ oxidoreductase (EC 1.2.1.20), no gene assigned. MetaNetX MNXR4009.
- ATP + CoA + Glutarate -> ADP + glutaryl-CoA(5-) + phosphate in the cytosol. glutaryl-CoA synthetase (EC 6.2.1.6), no gene assigned.
- 2 H2O + NAD+ + Piperideine -> 5-Aminopentanoate + H+ + NADH in the cytosol. Piperideine dehydrogenase (EC 1.5.1), no gene assigned.
- L-lysine <-> D-lysine in the cytosol. Lysine racemase, encoded by BC21_RS02080 or BC21_RS09315.
- D-lysine <-> 2,5-Diaminohexanoate in the cytosol. D-2,6-Diaminohexanoic acid 5,6-aminomutase, encoded by WP_000045277.1.
- L-Aspartate 4-semialdehyde + Pyruvate <-> 4-hydroxy-tetrahydrodipicolinate + H2O + H+ in the cytosol. 4-hydroxy-tetrahydrodipicolinate synthase, encoded by 1005470.3.3397.peg.
- 4-hydroxy-tetrahydrodipicolinate + H+ + NADH <-> H2O + NAD+ + 2,3,4,5-Tetrahydrodipicolinate in the cytosol. 4-hydroxy-tetrahydrodipicolinate reductase, encoded by 1005470.3.238.peg.
- H2O + Succinyl-CoA + 2,3,4,5-Tetrahydrodipicolinate -> CoA + N-Succinyl-2-L-amino-6-oxoheptanedioate in the cytosol. tetrahydrodipicolinate succinylase (EC 2.3.1.117), encoded by 1005470.3.378.peg. MetaNetX MNXR5036.
- H2O + N6-Acetyl-LL-2,6-diaminoheptanedioate <-> LL-2,6-Diaminoheptanedioate + Acetate in the cytosol. N-acetyl-L,L-diaminopimelate deacetylase (EC 3.5.1.47), encoded by 1005470.3.4851_17.peg. MetaNetX MNXR6536.
- LL-2,6-Diaminoheptanedioate <-> meso-2,6-Diaminoheptanedioate in the cytosol. diaminopimelate epimerase (EC 5.1.1.7), encoded by BC21_RS02255 or WP_001160654.1. MetaNetX MNXR1432.
- meso-2,6-Diaminoheptanedioate + H+ -> CO2 + L-lysine in the cytosol. diaminopimelate decarboxylase (EC 4.1.1.20), encoded by 1005470.3.3083_21.peg or 1005470.3.4867_22.peg. MetaNetX MNXR1430.
- S-Adenosyl-L-methionine + Peptidyl-L-lysine -> Protein N6-Methyl-L-Lysine + S-Adenosyl-L-homocysteine in the cytosol. HMR 6975 (EC 2.1.1.43), encoded by BC21_RS09845. Rhea 51739; KEGG R03875.
- Protein N6-Methyl-L-Lysine + S-Adenosyl-L-methionine -> Protein N6,N6-dimethyl-L-lysine + S-Adenosyl-L-homocysteine in the cytosol. S-Adenosyl-L-Methionine:Cytochrome-C-L-Lysine N6-Methyltransferase (EC 2.1.1.43), encoded by BC21_RS09845. Rhea 54199; KEGG R04866.
- H2O + N-Succinyl-LL-2,6-diaminoheptanedioate -> LL-2,6-Diaminoheptanedioate + Succinate in the cytosol. succinyl-diaminopimelate desuccinylase (EC 3.5.1.18), encoded by 1005470.3.3390.peg. MetaNetX MNXR4792.

Genes: 1005470.3.238.peg, 1005470.3.3397.peg, WP_000799956.1, BC21_RS04365, BC21_RS21300, WP_001301911.1, WP_000045277.1, 1005470.3.4851_17.peg, 1005470.3.3083_21.peg, 1005470.3.4867_22.peg, BC21_RS02255, WP_001160654.1, BC21_RS09845, BC21_RS00560, WP_001295380.1, WP_000978640.1, BC21_RS00635, BC21_RS22420, BC21_RS02080, BC21_RS09315, 1005470.3.3390.peg, 1005470.3.4304_8.peg, 1005470.3.378.peg